test_model (AzizBenA/iABA974_SoF1_GEM): TCA cycle
Organism: an organism or community that the file does not name
3 reactions and 4 genes.
The model file names no subsystems; reactions are grouped by the subsystem or pathway that their identifiers have in BiGG, VMH, KEGG or MetaCyc, so a group may be only a fragment of its pathway.

1. Pyruvate carboxylase, EC 6.4.1.1
   ATP + Bicarbonate + Pyruvate => ADP + H+ + Oxaloacetate + Phosphate  (cytosol)
   Genes: AAFOLC_16750
   Rhea 20844, 20845; KEGG R00344; MetaNetX MNXR102391

2. Pyruvate dehydrogenase (dihydrolipoamide dehydrogenase) reversible, EC 1.8.1.4
   Dihydrolipoamide + NAD+ => H+ + Lipoamide + NADH  (cytosol)
   Genes: AAFOLC_06730 or AAFOLC_15115
   Rhea 33059, 33060; KEGG R01698; MetaNetX MNXR100066

3. Oxoglutarate dehydrogenase (lipoamide), EC 1.2.4.2
   2-Oxoglutarate + H+ + Lipoamide <=> CO2 + S Succinyldihydrolipoamide  (cytosol)
   Genes: AAFOLC_06715
   MetaNetX MNXR95657